even iso-branched-chain fatty acid biosynthesis in an organism or community that the file does not name
Subsystem of Borkfalkia_sp904373255_corn_gapFilled_adapted (ParkinsonLab/Chicken_microbiome), a genome-scale metabolic model of an organism or community that the file does not name. It holds 34 reactions and 5 genes.

reaction | equation | compartment | EC | gene rule | PMID
rxn00806_c0: L-Leucine:2-oxoglutarate aminotransferase | 2-Oxoglutarate + L-Leucine ⇌ L-Glutamate + 4MOP | cytosol | 2.6.1.42 | k141_83_1683_2732 | -
rxn00903_c0: L-Valine:2-oxoglutarate aminotransferase | 2-Oxoglutarate + L-Valine ⇌ L-Glutamate + 3-Methyl-2-oxobutanoate | cytosol | 2.6.1.42 | k141_83_1683_2732 | -
rxn01575_c0: L-Isoleucine:2-oxoglutarate aminotransferase | 2-Oxoglutarate + L-Isoleucine ⇌ L-Glutamate + 3MOP | cytosol | 2.6.1.42 | k141_83_1683_2732 | -
rxn05322_c0: Butyryl-[acyl-carrier protein]:malonyl-CoA C-acyltransferase(decarboxylating, oxoacyl- and enoyl-reducing) | H+ + NADH + But-2-enoyl-[acyl-carrier protein] → NAD + Butyryl-ACP | cytosol | 2.3.1.85, 2.3.1.86 | k141_134_13496_15025 or k141_161_1809_229 | -
rxn05346_c0: butyryl-[acyl-carrier protein]:malonyl-[acyl-carrier-protein] C-acyltransferase (decarboxylating) | H+ + Butyryl-ACP + Malonyl-acyl-carrierprotein- → CO2 + 3-Oxohexanoyl-[acp] + ACP | cytosol | 2.3.1.179, 2.3.1.41 | k141_134_13496_15025 or k141_161_1809_229 or k141_10_236_1465 | -
rxn05324_c0: Dodecanoyl-[acyl-carrier protein]:malonyl-CoA C-acyltransferase(decarboxylating, oxoacyl- and enoyl-reducing) | H+ + NADH + (2E)-Dodecenoyl-[acp] → NAD + Dodecanoyl-ACP | cytosol | 2.3.1.85, 2.3.1.86 | k141_134_13496_15025 or k141_161_1809_229 | -
rxn05345_c0: dodecanoyl-[acyl-carrier-protein]:malonyl-[acyl-carrier-protein] C-acyltransferase (decarboxylating) | H+ + Dodecanoyl-ACP + Malonyl-acyl-carrierprotein- → CO2 + 3-oxotetradecanoyl-acp + ACP | cytosol | 2.3.1.179, 2.3.1.41 | k141_134_13496_15025 or k141_161_1809_229 or k141_10_236_1465 | -
rxn06556_c0: Dodecanoyl-[acyl-carrier-protein] hydrolase | H2O + Dodecanoyl-ACP → H+ + ACP + ddca | cytosol | 3.1.2.21 | k141_255_13628_11385 | -
rxn05330_c0: (3R)-3-Hydroxybutanoyl-[acyl-carrier-protein] hydro-lyase | D-3-Hydroxyhexanoyl-[acp] ⇌ H2O + (2E)-Hexenoyl-[acp] | cytosol | 2.3.1.85, 2.3.1.86 | k141_134_13496_15025 or k141_161_1809_229 | -
rxn05326_c0: Hexanoyl-[acyl-carrier protein]:malonyl-CoA C-acyltransferase(decarboxylating, oxoacyl- and enoyl-reducing) | H+ + NADH + (2E)-Hexenoyl-[acp] → NAD + Hexanoyl-ACP | cytosol | 2.3.1.85, 2.3.1.86 | k141_134_13496_15025 or k141_161_1809_229 | -
rxn05350_c0: hexanoyl-[acyl-carrier protein]:malonyl-[acyl-carrier-protein] C-acyltransferase (decarboxylating) | H+ + Hexanoyl-ACP + Malonyl-acyl-carrierprotein- → CO2 + 3-oxooctanoyl-acp + ACP | cytosol | 2.3.1.179, 2.3.1.41 | k141_134_13496_15025 or k141_161_1809_229 or k141_10_236_1465 | -
rxn05357_c0: Hexanoyl-[acyl-carrier protein]:oxoacyl- and enoyl-reducing and thioester-hydrolysing) | H+ + NADPH + (2E)-Hexenoyl-[acp] → NADP + Hexanoyl-ACP | cytosol | 2.3.1.86, 2.3.1.85 | k141_134_13496_15025 or k141_161_1809_229 | -
rxn05332_c0: (3R)-3-Hydroxypalmitoyl-[acyl-carrier-protein] hydro-lyase | R-3-hydroxypalmitoyl-acyl-carrierprotein- ⇌ H2O + (2E)-Hexadecenoyl-[acp] | cytosol | 2.3.1.85, 2.3.1.86 | k141_134_13496_15025 or k141_161_1809_229 | -
rxn05328_c0: Hexadecanoyl-[acyl-carrier protein]:malonyl-CoA C-acyltransferase(decarboxylating, oxoacyl- and enoyl-reducing) | H+ + NADH + (2E)-Hexadecenoyl-[acp] → NAD + hexadecanoyl-acp | cytosol | 2.3.1.85, 2.3.1.86 | k141_134_13496_15025 or k141_161_1809_229 | -
rxn05354_c0: Hexadecanoyl-[acyl-carrier protein:malonyl-CoA C-acyltransferase(decarboxylating, oxoacyl- and enoyl-reducing and thioester-hydrolysing) | H+ + NADPH + (2E)-Hexadecenoyl-[acp] → NADP + hexadecanoyl-acp | cytosol | 2.3.1.86, 2.3.1.85 | k141_134_13496_15025 or k141_161_1809_229 | -
rxn05333_c0: (3R)-3-Hydroxybutanoyl-[acyl-carrier-protein] hydro-lyase | (R)-3-Hydroxydecanoyl-[acyl-carrier protein] ⇌ H2O + (2E)-Decenoyl-[acp] | cytosol | 2.3.1.85, 2.3.1.86 | k141_134_13496_15025 or k141_161_1809_229 | -
rxn05327_c0: Decanoyl-[acyl-carrier protein]:malonyl-CoA C-acyltransferase(decarboxylating, oxoacyl- and enoyl-reducing) | H+ + NADH + (2E)-Decenoyl-[acp] → NAD + Decanoyl-ACP | cytosol | 2.3.1.85, 2.3.1.86 | k141_134_13496_15025 or k141_161_1809_229 | -
rxn05348_c0: Decanoyl-[acyl-carrier protein]:malonyl-[acyl-carrier-protein] C-acyltransferase (decarboxylating) | H+ + Decanoyl-ACP + Malonyl-acyl-carrierprotein- → CO2 + 3-oxododecanoyl-acp + ACP | cytosol | 2.3.1.179, 2.3.1.41 | k141_134_13496_15025 or k141_161_1809_229 or k141_10_236_1465 | -
rxn08433_c0: fatty-acyl-ACP hydrolase | H2O + Decanoyl-ACP → H+ + ACP + Decanoate | cytosol | 3.1.2.14 | - | -
rxn05356_c0: Decanoyl-[acyl-carrier protein]:malonyl-CoA C-acyltransferase(decarboxylating, oxoacyl- and enoyl-reducing and thioester-hydrolysing) | H+ + NADPH + (2E)-Decenoyl-[acp] → NADP + Decanoyl-ACP | cytosol | 2.3.1.86, 2.3.1.85 | k141_134_13496_15025 or k141_161_1809_229 | -
rxn05334_c0: (3R)-3-Hydroxybutanoyl-[acyl-carrier-protein] hydro-lyase | (R)-3-Hydroxyoctanoyl-[acyl-carrier protein] → H2O + (2E)-Octenoyl-[acp] | cytosol | 2.3.1.85, 2.3.1.86 | k141_134_13496_15025 or k141_161_1809_229 | -
rxn05325_c0: Octanoyl-[acyl-carrier protein]:malonyl-CoA C-acyltransferase(decarboxylating, oxoacyl- and enoyl-reducing) | H+ + NADH + (2E)-Octenoyl-[acp] → NAD + Octanoyl-ACP | cytosol | 2.3.1.85, 2.3.1.86 | k141_134_13496_15025 or k141_161_1809_229 | -
rxn05343_c0: Octanoyl-[acyl-carrier protein]:malonyl-[acyl-carrier-protein] C-acyltransferase (decarboxylating) | H+ + Octanoyl-ACP + Malonyl-acyl-carrierprotein- → CO2 + 3-oxodecanoyl-acp + ACP | cytosol | 2.3.1.179, 2.3.1.41 | k141_134_13496_15025 or k141_161_1809_229 or k141_10_236_1465 | -
rxn08438_c0: fatty-acyl-ACP hydrolase | H2O + Octanoyl-ACP → H+ + ACP + octanoate | cytosol | 3.1.2.14 | - | -
rxn05352_c0: Octanoyl-[acyl-carrier protein]:malonyl-CoA C-acyltransferase(decarboxylating, oxoacyl- and enoyl-reducing and thioester-hydrolysing) | H+ + NADPH + (2E)-Octenoyl-[acp] → NADP + Octanoyl-ACP | cytosol | 2.3.1.86, 2.3.1.85 | k141_134_13496_15025 or k141_161_1809_229 | -
rxn05335_c0: (3R)-3-Hydroxypalmitoyl-[acyl-carrier-protein] hydro-lyase | HMA ⇌ H2O + (2E)-Tetradecenoyl-[acp] | cytosol | 2.3.1.85, 2.3.1.86 | k141_134_13496_15025 or k141_161_1809_229 | -
rxn05323_c0: Tetradecanoyl-[acyl-carrier protein]:malonyl-CoA C-acyltransferase(decarboxylating, oxoacyl- and enoyl-reducing) | H+ + NADH + (2E)-Tetradecenoyl-[acp] → NAD + Myristoyl-ACP | cytosol | 2.3.1.85, 2.3.1.86 | k141_134_13496_15025 or k141_161_1809_229 | -
rxn05344_c0: Tetradecanoyl-[acyl-carrier protein]:malonyl-[acyl-carrier-protein] C-acyltransferase (decarboxylating) | H+ + Myristoyl-ACP + Malonyl-acyl-carrierprotein- → CO2 + 3-oxohexadecanoyl-acp + ACP | cytosol | 2.3.1.179, 2.3.1.41 | k141_134_13496_15025 or k141_161_1809_229 or k141_10_236_1465 | -
rxn08434_c0: fatty-acyl-ACP hydrolase | H2O + Myristoyl-ACP → H+ + ACP + Myristic acid | cytosol | 3.1.2.14 | - | -
rxn05351_c0: Tetradecanoyl-[acyl-carrier protein]:malonyl-CoA C-acyltransferase(decarboxylating, oxoacyl- and enoyl-reducing and thioester-hydrolysing) | H+ + NADPH + (2E)-Tetradecenoyl-[acp] → NADP + Myristoyl-ACP | cytosol | 2.3.1.86, 2.3.1.85 | k141_134_13496_15025 or k141_161_1809_229 | -
rxn05347_c0: Acyl-[acyl-carrier-protein]:malonyl-[acyl-carrier-protein] C-acyltransferase (decarboxylating) | H+ + Malonyl-acyl-carrierprotein- + Acetyl-ACP → CO2 + Acetoacetyl-ACP + ACP | cytosol | 2.3.1.179, 2.3.1.41 | k141_134_13496_15025 or k141_161_1809_229 or k141_10_236_1465 | -
rxn05355_c0: Dodecanoyl-[acyl-carrier protein]: malonyl-CoA C-acyltransferase(decarboxylating, oxoacyl- and enoyl-reducing and thioester-hydrolysing) | H+ + NADPH + (2E)-Dodecenoyl-[acp] → NADP + Dodecanoyl-ACP | cytosol | 2.3.1.86, 2.3.1.85 | k141_134_13496_15025 or k141_161_1809_229 | -
rxn09456_c0: fatty-acyl-ACP hydrolase | H2O + Octadecanoyl-ACP → H+ + ACP + ocdca | cytosol | 3.1.2.14 | - | -
rxn34724_c0: RXN-9548 | H2O + Stearoyl-[acyl-carrier protein] → H+ + ACP + ocdca | cytosol | 3.1.2.14 | - | -

Genes: k141_83_1683_2732, k141_134_13496_15025, k141_161_1809_229, k141_10_236_1465, k141_255_13628_11385